AGORA2 Streptococcus pneumoniae 23F: Transport, extracellular (part 1 of 2)
Organism: Streptococcus pneumoniae 23F
142 reactions and 124 genes.

1. 4-aminobenzoic acid transport via proton symport
   4-Aminobenzoate [extracellular space] + proton [extracellular space] => 4-Aminobenzoate [cytosol] + proton [cytosol]

2. Acetaldehyde Reversible Transport
   Acetaldehyde [extracellular space] <=> Acetaldehyde [cytosol]

3. N-acetylglucosamine transport via proton symport irreversible
   N-acetyl-D-glucosamine [extracellular space] + proton [extracellular space] => N-acetyl-D-glucosamine [cytosol] + proton [cytosol]

4. N-Acetyl-D-glucosamine transport via PEP:Pyr PTS, EC 2.7.1.69
   N-acetyl-D-glucosamine [extracellular space] + Phosphoenolpyruvate [cytosol] => N-acetyl-D-glucosamine 6-phosphate(2-) [cytosol] + Pyruvate [cytosol]
   Genes: Streptococcus_pneumoniae_23F__.RAST.CDS.1536 and unknown gene and Streptococcus_pneumoniae_23F__.RAST.CDS.879 and Streptococcus_pneumoniae_23F__.RAST.CDS.879

5. N-acetylneuraminic acid uptake via ABC transporter
   N-acetylneuraminate [extracellular space] + ATP [cytosol] + Water [cytosol] => N-acetylneuraminate [cytosol] + ADP [cytosol] + proton [cytosol] + hydrogenphosphate [cytosol]

6. acetate transporter
   Acetate [extracellular space] <=> Acetate [cytosol]

7. adenine transport in via proton symport
   Adenine [extracellular space] + proton [extracellular space] => Adenine [cytosol] + proton [cytosol]

8. L-alanyl-L-aspartate transport via ABC system
   L-alanyl-L-aspartate [extracellular space] + ATP [cytosol] + Water [cytosol] => ADP [cytosol] + L-alanyl-L-aspartate [cytosol] + proton [cytosol] + hydrogenphosphate [cytosol]
   Genes: Streptococcus_pneumoniae_23F__.RAST.CDS.671 or Streptococcus_pneumoniae_23F__.RAST.CDS.669 or (Streptococcus_pneumoniae_23F__.RAST.CDS.670 or Streptococcus_pneumoniae_23F__.RAST.CDS.1434) or (Streptococcus_pneumoniae_23F__.RAST.CDS.1010 or Streptococcus_pneumoniae_23F__.RAST.CDS.349 or Streptococcus_pneumoniae_23F__.RAST.CDS.465 or Streptococcus_pneumoniae_23F__.RAST.CDS.667)

9. L-alanyl-L-glutamine transport via ABC system
   L-alanyl-L-glutamine [extracellular space] + ATP [cytosol] + Water [cytosol] => ADP [cytosol] + L-alanyl-L-glutamine [cytosol] + proton [cytosol] + hydrogenphosphate [cytosol]
   Genes: Streptococcus_pneumoniae_23F__.RAST.CDS.671 or Streptococcus_pneumoniae_23F__.RAST.CDS.669 or (Streptococcus_pneumoniae_23F__.RAST.CDS.670 or Streptococcus_pneumoniae_23F__.RAST.CDS.1434) or (Streptococcus_pneumoniae_23F__.RAST.CDS.349 or Streptococcus_pneumoniae_23F__.RAST.CDS.465 or Streptococcus_pneumoniae_23F__.RAST.CDS.667 or Streptococcus_pneumoniae_23F__.RAST.CDS.1010)

10. L-alanyl-L-glutamate transport via ABC system
   L-alanyl-L-glutamate [extracellular space] + ATP [cytosol] + Water [cytosol] => ADP [cytosol] + L-alanyl-L-glutamate [cytosol] + proton [cytosol] + hydrogenphosphate [cytosol]
   Genes: Streptococcus_pneumoniae_23F__.RAST.CDS.671 or Streptococcus_pneumoniae_23F__.RAST.CDS.669 or (Streptococcus_pneumoniae_23F__.RAST.CDS.1434 or Streptococcus_pneumoniae_23F__.RAST.CDS.670) or (Streptococcus_pneumoniae_23F__.RAST.CDS.349 or Streptococcus_pneumoniae_23F__.RAST.CDS.465 or Streptococcus_pneumoniae_23F__.RAST.CDS.667 or Streptococcus_pneumoniae_23F__.RAST.CDS.1010)

11. L-alanylglycine transport via ABC system
   L-alanylglycine [extracellular space] + ATP [cytosol] + Water [cytosol] => ADP [cytosol] + L-alanylglycine [cytosol] + proton [cytosol] + hydrogenphosphate [cytosol]
   Genes: Streptococcus_pneumoniae_23F__.RAST.CDS.671 or Streptococcus_pneumoniae_23F__.RAST.CDS.669 or (Streptococcus_pneumoniae_23F__.RAST.CDS.670 or Streptococcus_pneumoniae_23F__.RAST.CDS.1434) or (Streptococcus_pneumoniae_23F__.RAST.CDS.1010 or Streptococcus_pneumoniae_23F__.RAST.CDS.667 or Streptococcus_pneumoniae_23F__.RAST.CDS.465 or Streptococcus_pneumoniae_23F__.RAST.CDS.349)

12. L-alanyl-L-histidine transport via ABC system
   L-alanyl-L-histidine [extracellular space] + ATP [cytosol] + Water [cytosol] => ADP [cytosol] + L-alanyl-L-histidine [cytosol] + proton [cytosol] + hydrogenphosphate [cytosol]
   Genes: Streptococcus_pneumoniae_23F__.RAST.CDS.671 or Streptococcus_pneumoniae_23F__.RAST.CDS.669 or (Streptococcus_pneumoniae_23F__.RAST.CDS.670 or Streptococcus_pneumoniae_23F__.RAST.CDS.1434) or (Streptococcus_pneumoniae_23F__.RAST.CDS.1010 or Streptococcus_pneumoniae_23F__.RAST.CDS.465 or Streptococcus_pneumoniae_23F__.RAST.CDS.349 or Streptococcus_pneumoniae_23F__.RAST.CDS.667)

13. L-alanyl-L-leucine transport via ABC system
   L-alanyl-L-leucine [extracellular space] + ATP [cytosol] + Water [cytosol] => ADP [cytosol] + L-alanyl-L-leucine [cytosol] + proton [cytosol] + hydrogenphosphate [cytosol]
   Genes: Streptococcus_pneumoniae_23F__.RAST.CDS.671 or Streptococcus_pneumoniae_23F__.RAST.CDS.669 or (Streptococcus_pneumoniae_23F__.RAST.CDS.1434 or Streptococcus_pneumoniae_23F__.RAST.CDS.670) or (Streptococcus_pneumoniae_23F__.RAST.CDS.667 or Streptococcus_pneumoniae_23F__.RAST.CDS.465 or Streptococcus_pneumoniae_23F__.RAST.CDS.349 or Streptococcus_pneumoniae_23F__.RAST.CDS.1010)

14. L-alanyl-L-threonine transport via ABC system
   L-alanyl-L-threonine [extracellular space] + ATP [cytosol] + Water [cytosol] => ADP [cytosol] + L-alanyl-L-threonine [cytosol] + proton [cytosol] + hydrogenphosphate [cytosol]
   Genes: Streptococcus_pneumoniae_23F__.RAST.CDS.671 or Streptococcus_pneumoniae_23F__.RAST.CDS.669 or (Streptococcus_pneumoniae_23F__.RAST.CDS.670 or Streptococcus_pneumoniae_23F__.RAST.CDS.1434) or (Streptococcus_pneumoniae_23F__.RAST.CDS.1010 or Streptococcus_pneumoniae_23F__.RAST.CDS.667 or Streptococcus_pneumoniae_23F__.RAST.CDS.465 or Streptococcus_pneumoniae_23F__.RAST.CDS.349)

15. L-Alanine Reversible Transport via Proton Symport
   L-alanine [extracellular space] + proton [extracellular space] <=> L-alanine [cytosol] + proton [cytosol]

16. arbutin transport via PEP:Pyr PTS
   Arbutin [extracellular space] + Phosphoenolpyruvate [cytosol] => Arbutin 6-phosphate [cytosol] + Pyruvate [cytosol]
   Genes: Streptococcus_pneumoniae_23F__.RAST.CDS.1700 and Streptococcus_pneumoniae_23F__.RAST.CDS.1700 and Streptococcus_pneumoniae_23F__.RAST.CDS.1700 and unknown gene and Streptococcus_pneumoniae_23F__.RAST.CDS.1536

17. L-arabinose transport via ABC system, EC 3.6.3.17
   L-arabinose [extracellular space] + ATP [cytosol] + Water [cytosol] => ADP [cytosol] + L-arabinose [cytosol] + proton [cytosol] + hydrogenphosphate [cytosol]
   Genes: ((Streptococcus_pneumoniae_23F__.RAST.CDS.770 or Streptococcus_pneumoniae_23F__.RAST.CDS.662) and (Streptococcus_pneumoniae_23F__.RAST.CDS.70 or Streptococcus_pneumoniae_23F__.RAST.CDS.661) and Streptococcus_pneumoniae_23F__.RAST.CDS.660) or Streptococcus_pneumoniae_23F__.RAST.CDS.958

18. L-arginine transport via ABC system, EC 3.6.3.21
   L-arginine [extracellular space] + ATP [cytosol] + Water [cytosol] => ADP [cytosol] + L-arginine [cytosol] + proton [cytosol] + hydrogenphosphate [cytosol]
   Genes: 216600.3.356_30.peg or 216600.3.629_30.peg

19. Y+Lat2 Utilized Transport
   L-arginine [extracellular space] + Ornithine [cytosol] <=> L-arginine [cytosol] + Ornithine [extracellular space]
   Genes: 216600.3.1817.peg

20. L arginine transport in via proton symport
   L-arginine [extracellular space] + proton [extracellular space] => L-arginine [cytosol] + proton [cytosol]

21. L-asparagine reversible transport via proton symport
   L-asparagine [extracellular space] + proton [extracellular space] <=> L-asparagine [cytosol] + proton [cytosol]

22. L-aspartate reversible transport via proton symport
   L-aspartate [extracellular space] + proton [extracellular space] <=> L-aspartate [cytosol] + proton [cytosol]

23. Calcium transport via proton antiport, irreversible
   calcium(2+) [extracellular space] + proton [cytosol] => calcium(2+) [cytosol] + proton [extracellular space]

24. cadmium transport out via ABC system, EC 3.6.3.3, 3.6.3.46
   ATP [cytosol] + Cadmium [cytosol] + Water [cytosol] => ADP [cytosol] + Cadmium [extracellular space] + proton [cytosol] + hydrogenphosphate [cytosol]
   Genes: Streptococcus_pneumoniae_23F__.RAST.CDS.1235 or Streptococcus_pneumoniae_23F__.RAST.CDS.2014

25. cadmium transport out via antiport, reversible
   Cadmium [cytosol] + proton [extracellular space] + potassium [extracellular space] <=> Cadmium [extracellular space] + proton [cytosol] + potassium [cytosol]
   Genes: Streptococcus_pneumoniae_23F__.RAST.CDS.705

26. potassium transport via uniport reversible (facilitated diffusion)
   potassium [extracellular space] <=> potassium [cytosol]

27. potassium proton antiporter irreversible
   proton [extracellular space] + potassium [cytosol] => proton [cytosol] + potassium [extracellular space]
   Genes: (Streptococcus_pneumoniae_23F__.RAST.CDS.57 or Streptococcus_pneumoniae_23F__.RAST.CDS.560) or (Streptococcus_pneumoniae_23F__.RAST.CDS.561 or Streptococcus_pneumoniae_23F__.RAST.CDS.58)

28. Zinc transport out via antiport
   proton [extracellular space] + potassium [extracellular space] + Zinc [cytosol] <=> proton [cytosol] + potassium [cytosol] + Zinc [extracellular space]
   Genes: Streptococcus_pneumoniae_23F__.RAST.CDS.705

29. zinc transport via ABC system, EC 3.6.3.5
   ATP [cytosol] + Water [cytosol] + Zinc [extracellular space] => ADP [cytosol] + proton [cytosol] + hydrogenphosphate [cytosol] + Zinc [cytosol]
   Genes: unknown gene and Streptococcus_pneumoniae_23F__.RAST.CDS.1728 and Streptococcus_pneumoniae_23F__.RAST.CDS.1729

30. cellobiose transport via PEPPyr PTS
   cellobiose [extracellular space] + Phosphoenolpyruvate [cytosol] => 6-Phospho-beta-D-glucosyl-(1,4)-D-glucose [cytosol] + Pyruvate [cytosol]
   Genes: ((Streptococcus_pneumoniae_23F__.RAST.CDS.2045 or Streptococcus_pneumoniae_23F__.RAST.CDS.290 or Streptococcus_pneumoniae_23F__.RAST.CDS.756 or Streptococcus_pneumoniae_23F__.RAST.CDS.237) and (Streptococcus_pneumoniae_23F__.RAST.CDS.239 or Streptococcus_pneumoniae_23F__.RAST.CDS.753 or Streptococcus_pneumoniae_23F__.RAST.CDS.292 or Streptococcus_pneumoniae_23F__.RAST.CDS.2043 or Streptococcus_pneumoniae_23F__.RAST.CDS.757 or Streptococcus_pneumoniae_23F__.RAST.CDS.554)) or (Streptococcus_pneumoniae_23F__.RAST.CDS.238 or Streptococcus_pneumoniae_23F__.RAST.CDS.2044 or Streptococcus_pneumoniae_23F__.RAST.CDS.288 or Streptococcus_pneumoniae_23F__.RAST.CDS.755)

31. L-cysteinylglycine transport via ABC system
   ATP [cytosol] + L-cysteinylglycine [extracellular space] + Water [cytosol] => ADP [cytosol] + L-cysteinylglycine [cytosol] + proton [cytosol] + hydrogenphosphate [cytosol]
   Genes: Streptococcus_pneumoniae_23F__.RAST.CDS.671 or Streptococcus_pneumoniae_23F__.RAST.CDS.669 or (Streptococcus_pneumoniae_23F__.RAST.CDS.670 or Streptococcus_pneumoniae_23F__.RAST.CDS.1434) or (Streptococcus_pneumoniae_23F__.RAST.CDS.1010 or Streptococcus_pneumoniae_23F__.RAST.CDS.667 or Streptococcus_pneumoniae_23F__.RAST.CDS.349 or Streptococcus_pneumoniae_23F__.RAST.CDS.465)

32. CO2 Transporter via Diffusion
   Carbon dioxide [extracellular space] <=> Carbon dioxide [cytosol]

33. cobalt transport in/out via permease (no H+)
   Co2+ [cytosol] <=> Co2+ [extracellular space]
   Genes: Streptococcus_pneumoniae_23F__.RAST.CDS.809 or Streptococcus_pneumoniae_23F__.RAST.CDS.161

34. L-cysteine transport via ABC system, EC 3.6.3.21
   ATP [cytosol] + L-cysteine [extracellular space] + Water [cytosol] => ADP [cytosol] + L-cysteine [cytosol] + proton [cytosol] + hydrogenphosphate [cytosol]
   Genes: 216600.3.1191_20.peg or 216600.3.125_19.peg or 216600.3.463_19.peg

35. M-diaminopimelic acid ABC transport
   meso-2,6-Diaminoheptanedioate [extracellular space] + ATP [cytosol] + Water [cytosol] => meso-2,6-Diaminoheptanedioate [cytosol] + ADP [cytosol] + proton [cytosol] + hydrogenphosphate [cytosol]

36. Gemcitabine (2,2-difluorodeoxycytidine) Purine nucleoside ABC transporter
   ATP [cytosol] + Gemcitabine [extracellular space] + Water [cytosol] => ADP [cytosol] + Gemcitabine [cytosol] + proton [cytosol] + hydrogenphosphate [cytosol]
   Genes: 216600.3.650_23.peg or 216600.3.651_24.peg or 216600.3.652_25.peg

37. 2,2-Difluorodeoxyuridine export
   2,2-Difluorodeoxyuridine [cytosol] => 2,2-Difluorodeoxyuridine [extracellular space]
   Genes: 216600.3.650_23.peg or 216600.3.651_24.peg or 216600.3.652_25.peg

38. ethanol reversible transport via proton symport
   Ethanol [extracellular space] + proton [extracellular space] <=> Ethanol [cytosol] + proton [cytosol]

39. iron (II) transport via ABC system
   ATP [cytosol] + Fe2+ [extracellular space] + Water [cytosol] => ADP [cytosol] + Fe2+ [cytosol] + proton [cytosol] + hydrogenphosphate [cytosol]

40. iron (III) transport via ABC system, EC 3.6.3.30
   ATP [cytosol] + Fe3+ [extracellular space] + Water [cytosol] => ADP [cytosol] + Fe3+ [cytosol] + proton [cytosol] + hydrogenphosphate [cytosol]

41. Folate Transport by ABCa11
   ATP [cytosol] + Folate [cytosol] + Water [cytosol] => ADP [cytosol] + Folate [extracellular space] + proton [cytosol] + hydrogenphosphate [cytosol]
   Genes: 216600.3.1875_27.peg

42. formate transport via diffusion
   Formate [extracellular space] <=> Formate [cytosol]

43. D-fructose transport via PEP:Pyr PTS
   D-Fructose [extracellular space] + Phosphoenolpyruvate [cytosol] => D-Fructose 1-phosphate [cytosol] + Pyruvate [cytosol]
   Genes: (Streptococcus_pneumoniae_23F__.RAST.CDS.445 or Streptococcus_pneumoniae_23F__.RAST.CDS.943) and unknown gene and Streptococcus_pneumoniae_23F__.RAST.CDS.1536 and (Streptococcus_pneumoniae_23F__.RAST.CDS.943 or Streptococcus_pneumoniae_23F__.RAST.CDS.445) and (Streptococcus_pneumoniae_23F__.RAST.CDS.445 or Streptococcus_pneumoniae_23F__.RAST.CDS.943)

44. Transport of D-Fructose via Uniport
   D-Fructose [extracellular space] <=> D-Fructose [cytosol]

45. Galactitol transport via PEP:Pyr PTS
   galactitol [extracellular space] + Phosphoenolpyruvate [cytosol] => Galactitol 1-phosphate [cytosol] + Pyruvate [cytosol]
   Genes: unknown gene and Streptococcus_pneumoniae_23F__.RAST.CDS.1536 and unknown genes

46. D-galactose transport via ABC system, EC 3.6.3.17
   ATP [cytosol] + D-Galactose [extracellular space] + Water [cytosol] => ADP [cytosol] + D-Galactose [cytosol] + proton [cytosol] + hydrogenphosphate [cytosol]

47. D-glucosamine transport via PEP:Pyr PTS
   D-Glucosamine [extracellular space] + Phosphoenolpyruvate [cytosol] => D-Glucosamine 6-phosphate [cytosol] + Pyruvate [cytosol]
   Genes: unknown gene and Streptococcus_pneumoniae_23F__.RAST.CDS.1536

48. Glycoaldehydye reversible transport
   glycolaldehyde [extracellular space] <=> glycolaldehyde [cytosol]

49. glucuronate transport in via proton symport
   D-glucuronate [extracellular space] + proton [extracellular space] <=> D-glucuronate [cytosol] + proton [cytosol]

50. D-glucose transport via ABC system, EC 3.6.3.17
   ATP [cytosol] + D-glucose [extracellular space] + Water [cytosol] => ADP [cytosol] + D-glucose [cytosol] + proton [cytosol] + hydrogenphosphate [cytosol]
   Genes: ((Streptococcus_pneumoniae_23F__.RAST.CDS.661 or Streptococcus_pneumoniae_23F__.RAST.CDS.70) and Streptococcus_pneumoniae_23F__.RAST.CDS.660 and (Streptococcus_pneumoniae_23F__.RAST.CDS.770 or Streptococcus_pneumoniae_23F__.RAST.CDS.662)) or Streptococcus_pneumoniae_23F__.RAST.CDS.958

51. D-glucose transport via PEP:Pyr PTS
   D-glucose [extracellular space] + Phosphoenolpyruvate [cytosol] => D-Glucose 6-phosphate [cytosol] + Pyruvate [cytosol]
   Genes: unknown genes and Streptococcus_pneumoniae_23F__.RAST.CDS.1536 and unknown genes or (Streptococcus_pneumoniae_23F__.RAST.CDS.1262 and Streptococcus_pneumoniae_23F__.RAST.CDS.1262)

52. L-glutamate transport via proton symport, reversible
   L-glutamate [extracellular space] + proton [extracellular space] <=> L-glutamate [cytosol] + proton [cytosol]

53. Glycyl-L-asparagine transport via ABC system
   ATP [cytosol] + Glycyl-L-asparagine [extracellular space] + Water [cytosol] => ADP [cytosol] + Glycyl-L-asparagine [cytosol] + proton [cytosol] + hydrogenphosphate [cytosol]
   Genes: Streptococcus_pneumoniae_23F__.RAST.CDS.671 or Streptococcus_pneumoniae_23F__.RAST.CDS.669 or (Streptococcus_pneumoniae_23F__.RAST.CDS.670 or Streptococcus_pneumoniae_23F__.RAST.CDS.1434) or (Streptococcus_pneumoniae_23F__.RAST.CDS.1010 or Streptococcus_pneumoniae_23F__.RAST.CDS.667 or Streptococcus_pneumoniae_23F__.RAST.CDS.465 or Streptococcus_pneumoniae_23F__.RAST.CDS.349)

54. Glycyl-L-aspartate transport via ABC system
   ATP [cytosol] + Glycyl-L-aspartate [extracellular space] + Water [cytosol] => ADP [cytosol] + Glycyl-L-aspartate [cytosol] + proton [cytosol] + hydrogenphosphate [cytosol]
   Genes: Streptococcus_pneumoniae_23F__.RAST.CDS.671 or Streptococcus_pneumoniae_23F__.RAST.CDS.669 or (Streptococcus_pneumoniae_23F__.RAST.CDS.670 or Streptococcus_pneumoniae_23F__.RAST.CDS.1434) or (Streptococcus_pneumoniae_23F__.RAST.CDS.667 or Streptococcus_pneumoniae_23F__.RAST.CDS.349 or Streptococcus_pneumoniae_23F__.RAST.CDS.465 or Streptococcus_pneumoniae_23F__.RAST.CDS.1010)

55. Glycine betaine transport via ABC system
   ATP [cytosol] + glycine betaine [extracellular space] + Water [cytosol] => ADP [cytosol] + glycine betaine [cytosol] + proton [cytosol] + hydrogenphosphate [cytosol]
   Genes: Streptococcus_pneumoniae_23F__.RAST.CDS.700 or Streptococcus_pneumoniae_23F__.RAST.CDS.701

56. Gly-Cys ABC transporter
   ATP [cytosol] + Gly-Cys [extracellular space] + Water [cytosol] => ADP [cytosol] + Gly-Cys [cytosol] + proton [cytosol] + hydrogenphosphate [cytosol]
   Genes: Streptococcus_pneumoniae_23F__.RAST.CDS.671 or Streptococcus_pneumoniae_23F__.RAST.CDS.669 or (Streptococcus_pneumoniae_23F__.RAST.CDS.1434 or Streptococcus_pneumoniae_23F__.RAST.CDS.670) or (Streptococcus_pneumoniae_23F__.RAST.CDS.1010 or Streptococcus_pneumoniae_23F__.RAST.CDS.465 or Streptococcus_pneumoniae_23F__.RAST.CDS.349 or Streptococcus_pneumoniae_23F__.RAST.CDS.667)

57. Glycerol Transport via Channel
   Glycerol [cytosol] <=> Glycerol [extracellular space]
   Genes: Streptococcus_pneumoniae_23F__.RAST.CDS.1115

58. Glycyl-L-glutamine transport via ABC system
   ATP [cytosol] + Glycyl-L-glutamine [extracellular space] + Water [cytosol] => ADP [cytosol] + Glycyl-L-glutamine [cytosol] + proton [cytosol] + hydrogenphosphate [cytosol]
   Genes: Streptococcus_pneumoniae_23F__.RAST.CDS.671 or Streptococcus_pneumoniae_23F__.RAST.CDS.669 or (Streptococcus_pneumoniae_23F__.RAST.CDS.1434 or Streptococcus_pneumoniae_23F__.RAST.CDS.670) or (Streptococcus_pneumoniae_23F__.RAST.CDS.1010 or Streptococcus_pneumoniae_23F__.RAST.CDS.349 or Streptococcus_pneumoniae_23F__.RAST.CDS.465 or Streptococcus_pneumoniae_23F__.RAST.CDS.667)

59. Glycyl-L-glutamate transport via ABC system
   ATP [cytosol] + Glycyl-L-glutamate [extracellular space] + Water [cytosol] => ADP [cytosol] + Glycyl-L-glutamate [cytosol] + proton [cytosol] + hydrogenphosphate [cytosol]
   Genes: Streptococcus_pneumoniae_23F__.RAST.CDS.671 or Streptococcus_pneumoniae_23F__.RAST.CDS.669 or (Streptococcus_pneumoniae_23F__.RAST.CDS.670 or Streptococcus_pneumoniae_23F__.RAST.CDS.1434) or (Streptococcus_pneumoniae_23F__.RAST.CDS.1010 or Streptococcus_pneumoniae_23F__.RAST.CDS.349 or Streptococcus_pneumoniae_23F__.RAST.CDS.465 or Streptococcus_pneumoniae_23F__.RAST.CDS.667)

60. Transport of Glycylleucine by the Apical Pept1 Amino Acid Transporters
   Glycylleucine [extracellular space] + proton [extracellular space] => Glycylleucine [cytosol] + proton [cytosol]
   Genes: Streptococcus_pneumoniae_23F__.RAST.CDS.671 or Streptococcus_pneumoniae_23F__.RAST.CDS.669 or (Streptococcus_pneumoniae_23F__.RAST.CDS.1434 or Streptococcus_pneumoniae_23F__.RAST.CDS.670) or (Streptococcus_pneumoniae_23F__.RAST.CDS.1010 or Streptococcus_pneumoniae_23F__.RAST.CDS.667 or Streptococcus_pneumoniae_23F__.RAST.CDS.465 or Streptococcus_pneumoniae_23F__.RAST.CDS.349)

61. Glycyl-L-methionine transport via ABC system
   ATP [cytosol] + Glycyl-L-methionine [extracellular space] + Water [cytosol] => ADP [cytosol] + Glycyl-L-methionine [cytosol] + proton [cytosol] + hydrogenphosphate [cytosol]
   Genes: Streptococcus_pneumoniae_23F__.RAST.CDS.671 or Streptococcus_pneumoniae_23F__.RAST.CDS.669 or (Streptococcus_pneumoniae_23F__.RAST.CDS.1434 or Streptococcus_pneumoniae_23F__.RAST.CDS.670) or (Streptococcus_pneumoniae_23F__.RAST.CDS.1010 or Streptococcus_pneumoniae_23F__.RAST.CDS.349 or Streptococcus_pneumoniae_23F__.RAST.CDS.465 or Streptococcus_pneumoniae_23F__.RAST.CDS.667)

62. Glycyl-L-phenylalanine transport via ABC system
   ATP [cytosol] + Glycylphenylalanine [extracellular space] + Water [cytosol] => ADP [cytosol] + Glycylphenylalanine [cytosol] + proton [cytosol] + hydrogenphosphate [cytosol]
   Genes: Streptococcus_pneumoniae_23F__.RAST.CDS.671 or Streptococcus_pneumoniae_23F__.RAST.CDS.669 or (Streptococcus_pneumoniae_23F__.RAST.CDS.1434 or Streptococcus_pneumoniae_23F__.RAST.CDS.670) or (Streptococcus_pneumoniae_23F__.RAST.CDS.667 or Streptococcus_pneumoniae_23F__.RAST.CDS.465 or Streptococcus_pneumoniae_23F__.RAST.CDS.349 or Streptococcus_pneumoniae_23F__.RAST.CDS.1010)